One subsystem of 286138.0 (lanl/friendlyNets), a genome-scale metabolic model of uncultured Dorea sp.: 3 reactions and 1 gene.
The model file names no subsystems; reactions are grouped by the subsystem or pathway that their identifiers have in BiGG, VMH, KEGG or MetaCyc, so a group may be only a fragment of its pathway.

- H2O + GTP → Formate + H+ + 7,8-Dihydroneopterin 3'-triphosphate in the cytosol. GTP 7,8-8,9-dihydrolase (EC 3.5.4.16), encoded by SCH67788.1.
- 1-4-Dihydroxy-2-naphthoate + Farnesylfarnesylgeraniol → CO2 + PPi + 2-Demethylmenaquinol 8 in the cytosol. 1,4-dihydroxy-2-naphthoate octaprenyltransferase (EC 2.5.1.74), no gene assigned.
- S-Adenosyl-L-methionine + 2-Demethylmenaquinol 8 → S-Adenosyl-homocysteine + H+ + Menaquinol 8 in the cytosol. S-adenosylmethione:2-demthylmenaquinole methyltransferase (menaquinone 8) (EC 2.1.1.163), no gene assigned.

Subsystem: superpathway of chorismate metabolism